Cardiolipin Biosynthesis CL(14:0/16:1(9Z)/18:0/20:3(5Z,8Z,11Z)) (SMP0082919, PW083937)

Organism: Caenorhabditis elegans
Category: Metabolic

Reactions and transport
1. NADH + Dihydroxyacetone phosphate + Hydrogen Ion => NAD + Glycerol 3-phosphate; enzyme: Glycerol-3-phosphate dehydrogenase [NAD(+)], cytoplasmic (gpdh-2)
2. Tetradecanoyl-CoA + Glycerol 3-phosphate => Coenzyme A + LPA(14:0/0:0); enzyme: Probable glycerol-3-phosphate acyltransferase, mitochondrial (acl-6)
3. LPA(14:0/0:0) + Palmitoleyl-CoA => Coenzyme A + PA(14:0/16:1(9Z)); enzyme: Putative 1-acyl-sn-glycerol-3-phosphate acyltransferase acl-1 (acl-1)
4. Transport: PA(14:0/16:1(9Z)) [Mitochondrial Outer Membrane] => PA(14:0/16:1(9Z)) [Mitochondrial Inner Membrane]
5. Cytidine triphosphate + PA(14:0/16:1(9Z)) => CDP-DG(14:0/16:1(9Z)) + Pyrophosphate; enzyme: Phosphatidate cytidylyltransferase (cdgs-1); EC 2.7.7.41
6. CDP-DG(14:0/16:1(9Z)) + Glycerol 3-phosphate => Cytidine monophosphate + PGP(14:0/16:1(9Z)); enzyme: CDP-diacylglycerol--glycerol-3-phosphate 3-phosphatidyltransferase (pgs-1); EC 2.7.8.5
7. Water + PGP(14:0/16:1(9Z)) => PG(14:0/16:1(9Z)) + Phosphate; enzyme: Uncharacterized protein (F13D11.3)
8. PG(14:0/16:1(9Z)) + CDP-DG(18:0/20:3(5Z,8Z,11Z)) => Cytidine monophosphate + CL(14:0/16:1(9Z)/18:0/20:3(5Z,8Z,11Z)); enzyme: Probable cardiolipin synthase (CMP-forming) (crls-1)

Linked pathways
Glycolysis via Dihydroxyacetone phosphate

Proteins
Probable glycerol-3-phosphate dehydrogenase 2 (gpdh-2, P34517); Probable cardiolipin synthase (CMP-forming) (crls-1, O01916); Uncharacterized protein (F13D11.3, Q19388); CDP-diacylglycerol--glycerol-3-phosphate 3-phosphatidyltransferase (pgs-1, Q9BL79); Phosphatidate cytidylyltransferase (cdgs-1, P53439); Putative 1-acyl-sn-glycerol-3-phosphate acyltransferase acl-1 (acl-1, Q93841); Probable glycerol-3-phosphate acyltransferase, mitochondrial (acl-6, Q22949)

Metabolites
CDP-DG(14:0/16:1(9Z)); CDP-DG(18:0/20:3(5Z,8Z,11Z)); CL(14:0/16:1(9Z)/18:0/20:3(5Z,8Z,11Z)); Coenzyme A; Cytidine monophosphate; Cytidine triphosphate; Dihydroxyacetone phosphate; Glycerol 3-phosphate; Hydrogen Ion; LPA(14:0/0:0); NAD; NADH; PA(14:0/16:1(9Z)); PG(14:0/16:1(9Z)); PGP(14:0/16:1(9Z)); Palmitoleyl-CoA; Phosphate; Pyrophosphate; Tetradecanoyl-CoA; Water

Summary
Cardiolipin (CL) is an important component of the inner mitochondrial membrane where it constitutes about 20% of the total lipid composition. It is essential for the optimal function of numerous enzymes that are involved in mitochondrial energy metabolism (Wikipedia). Cardiolipin biosynthesis occurs mainly in the mitochondria, but there also exists an alternative synthesis route for CDP-diacylglycerol that takes place in the endoplasmic reticulum. This second route may supplement this pathway. All membrane-localized enzymes are coloured dark green in the image. First, dihydroxyacetone phosphate (or glycerone phosphate) from glycolysis is used by the cytosolic enzyme glycerol-3-phosphate dehydrogenase [NAD(+)] to synthesize sn-glycerol 3-phosphate. Second, the mitochondrial outer membrane enzyme glycerol-3-phosphate acyltransferase esterifies an acyl-group to the sn-1 position of sn-glycerol 3-phosphate to form 1-acyl-sn-glycerol 3-phosphate (lysophosphatidic acid or LPA). Third, the enzyme 1-acyl-sn-glycerol-3-phosphate acyltransferase converts LPA into phosphatidic acid (PA or 1,2-diacyl-sn-glycerol 3-phosphate) by esterifying an acyl-group to the sn-2 position of the glycerol backbone. PA is then transferred to the inner mitochondrial membrane to continue cardiolipin synthesis. Fourth, magnesium-dependent phosphatidate cytidylyltransferase catalyzes the conversion of PA into CDP-diacylglycerol. Fifth, CDP-diacylglycerol--glycerol-3-phosphate 3-phosphatidyltransferase synthesizes phosphatidylglycerophosphate (PGP). Sixth, phosphatidylglycerophosphatase and protein-tyrosine phosphatase dephosphorylates PGP to form phosphatidylglycerol (PG). Last, cardiolipin synthase catalyzes the synthesis of cardiolipin by transferring a phosphatidyl group from a second CDP-diacylglycerol to PG.